Riboflavin metabolism in Ehrlichia chaffeensis str. Arkansas
Subsystem of 205920.11 (emmamglass/PATHGENN), a genome-scale metabolic model of Ehrlichia chaffeensis str. Arkansas. It holds 4 reactions and 4 genes.
The model file names no subsystems; reactions are grouped by the subsystem or pathway that their identifiers have in BiGG, VMH, KEGG or MetaCyc, so a group may be only a fragment of its pathway.
The model names genes by KEGG entries, such as sbr:SY1_23010. These are probably homologs, not this organism's own genes.

1. ATP:riboflavin 5'-phosphotransferase (rxn32424_c), EC 2.7.1.26
   ATP + Riboflavin <-> ADP + FMN  (cytosol)
   Genes: sbr:SY1_23010 or ech:ECH_1061

2. ATP:FMN adenylyltransferase (rxn33129_c), EC 2.7.7.2
   ATP + FMN -> PPi + FAD  (cytosol)
   Genes: sbr:SY1_23010 or ech:ECH_1061

3. 6,7-Dimethyl-8-(1-D-ribityl)lumazine:6,7-dimethyl-8-(1-D-ribityl) (rxn32591_c), EC 2.5.1.9
   2 6-7-Dimethyl-8--1-D-ribityllumazine + H+ -> 4--1-D-Ribitylamino-5-aminouracil + Riboflavin  (cytosol)
   Genes: echa:ECHHL_0202

4. 5-amino-6-(D-ribitylamino)uracil butanedionetransferase (rxn32021_c), EC 2.5.1.78
   3-4-dihydroxy-2-butanone4-phosphate + 4--1-D-Ribitylamino-5-aminouracil -> 2 H2O + Phosphate + H+ + 6-7-Dimethyl-8--1-D-ribityllumazine  (cytosol)
   Genes: ech:ECH_0783